AGORA2 Bacillus cereus BAG5X12 1: Vitamin B12 metabolism
Organism: Bacillus cereus BAG5X12 1
13 reactions and 11 genes.

1. adenosylcobinamide amidohydrolase, EC 3.5.1.90
   adenosyl-cobyric acid + 1-Aminopropan-2-ol ⇌ Adenosyl cobinamide + H2O  (cytosol)
   Genes: WP_000803235.1
   MetaNetX MNXR81558

2. Adenosyl cobinamide kinase, EC 2.7.1.156
   Adenosyl cobinamide + ATP → Adenosyl cobinamide phosphate + ADP + H+  (cytosol)
   MetaNetX MNXR81559

3. Adenosyl cobinamide phosphate guanyltransferase, EC 2.7.1.156
   Adenosyl cobinamide phosphate + GTP + H+ → Adenosine-GDP-cobinamide + Diphosphate  (cytosol)
   MetaNetX MNXR356

4. Adenosylcobalamin 5-phosphate synthase, EC 3.1.3.73
   Adenosine-GDP-cobinamide + N1-(alpha-D-ribosyl)-5,6-dimethylbenzimidazole → Adenosylcobalamin + GMP + H+  (cytosol)
   MetaNetX MNXR81563

5. Cobinamide adenyltransferase, EC 2.5.1.17
   ATP + Cobinamide + H+ ⇌ Adenosyl cobinamide + triphosphate(5-)  (cytosol)
   MetaNetX MNXR81868

6. precorrin-5 C1-methyltransferase, EC 2.1.1.-
   S-Adenosyl-L-methionine + cobalt-precorrin 5 + H2O → Acetaldehyde + S-Adenosyl-L-homocysteine + cobalt-precorrin 6 + H+  (cytosol)
   Genes: WP_000444386.1 or IEG_RS18190
   MetaNetX MNXR68569

7. S adenosyl L methionine precorrin 1 C methyltransferase
   S-Adenosyl-L-methionine + Precorrin 1 ⇌ S-Adenosyl-L-homocysteine + dihydrosirohydrochlorin  (cytosol)
   Genes: IEG_RS13965 or IEG_RS17125
   MetaNetX MNXR6043

8. S adenosyl L methionine uroporphyrinogen III C methyltransferase
   S-Adenosyl-L-methionine + Uroporphyrinogen III ⇌ S-Adenosyl-L-homocysteine + H+ + Precorrin 1  (cytosol)
   Genes: IEG_RS17125 or IEG_RS13965
   MetaNetX MNXR5475

9. sirohydrochlorin dehydrogenase (NAD), EC 1.3.1.76, 2.1.1.107
   dihydrosirohydrochlorin + NAD+ → H+ + NADH + sirohydrochlorin  (cytosol)
   Genes: 1053190.3.2783_2.peg or 1053190.3.2785_1.peg or 1053190.3.3419_1.peg or 1053190.3.3421_2.peg
   MetaNetX MNXR69898

10. sirohydrochlorin ferrochelatase, EC 2.1.1.107, 1.3.1.76, 4.99.1.4
   Fe2+ + sirohydrochlorin → 3 H+ + Siroheme  (cytosol)
   MetaNetX MNXR69900

11. Oxygen Independent coproporphyrinogen-III oxidase, EC 1.3.99.22
   2 S-Adenosyl-L-methionine + Coproporphyrinogen III → 2 CO2 + 2 5-Deoxyadenosine + 2 L-methionine + Protoporphyrinogen IX  (cytosol)
   Genes: IEG_RS19845
   MetaNetX MNXR1273

12. cob(I)yrinic acid a,c-diamide adenosyltransferase, EC 2.5.1.17
   ATP + Cob(I)yrinate a,c diamide + H+ → Adenosyl cobyrinate diamide + triphosphate(5-)  (cytosol)
   Genes: 1053190.3.3368_30.peg
   MetaNetX MNXR82082

13. alpha-ribazole 5-phosphate phosphatase, EC 3.1.3.-
   N1-(5-Phospho-alpha-D-ribosyl)-5,6-dimethylbenzimidazole + H2O → phosphate + N1-(alpha-D-ribosyl)-5,6-dimethylbenzimidazole  (cytosol)
   MetaNetX MNXR4671